A KEGG organism pathway
Organism: Carya illinoinensis (pecan) (Eukaryotes > Plants > Eudicots > Walnut family) (part 2 of 2)
Genes are placed on KEGG's reference pathway by orthology. The organism may not use every step.

[Reaction sequence 13]
3) AMP => ADP. ATP + AMP <=> 2 ADP (R00127, EC 2.7.4.3). Catalysed by adenylate kinase: 122279846, 122282997, 122289679, 122289879, 122289883, 122299464, 122301345, 122302856, 122310477, 122317222; adenylate kinase: 122291277.
4) ADP => ATP. ATP + NDP <=> ADP + Nucleoside triphosphate (R00331, EC 2.7.4.6). Catalysed by nucleoside-diphosphate kinase: 122281722, 122288947, 122291311, 122294082, 122310228.

[Reaction sequence 14]
1) Octanoyl-[acp] => [Lipoyl-carrier protein E2]-N6-octanoyl-L-lysine. Octanoyl-[acp] + Lipoyl-carrier protein E2 <=> [Lipoyl-carrier protein E2]-N6-octanoyl-L-lysine + Acyl-carrier protein (R12427, EC 2.3.1.181). Catalysed by lipoyl(octanoyl) transferase: 122299316, 122313496.
2) [Lipoyl-carrier protein E2]-N6-octanoyl-L-lysine => Enzyme N6-(dihydrolipoyl)lysine. [Lipoyl-carrier protein E2]-N6-octanoyl-L-lysine + [Fe-S] cluster scaffold protein carrying a [4Fe-4S]2+ cluster + 2 S-Adenosyl-L-methionine + 2 Reduced [2Fe-2S] ferredoxin + 8 H+ <=> Enzyme N6-(dihydrolipoyl)lysine + [Fe-S] cluster scaffold protein + 2 Hydrogen sulfide + 4 Fe2+ + 2 L-Methionine + 2 5'-Deoxyadenosine + 2 Oxidized [2Fe-2S] ferredoxin (R12423, EC 2.8.1.8). Catalysed by lipoyl synthase: 122303939, 122310111, 122313210.
3) From the substrate of step 1: Octanoyl-[acp] => [Glycine cleavage system H]-N6-octanoyl-L-lysine. Octanoyl-[acp] + Glycine cleavage system H <=> [Glycine cleavage system H]-N6-octanoyl-L-lysine + Acyl-carrier protein (R12428, EC 2.3.1.181). Catalysed by lipoyl(octanoyl) transferase: 122299316, 122313496; lipoyl(octanoyl) transferase 2: 122292584.
4) [Glycine cleavage system H]-N6-octanoyl-L-lysine => Dihydrolipoylprotein. [Glycine cleavage system H]-N6-octanoyl-L-lysine + [Fe-S] cluster scaffold protein carrying a [4Fe-4S]2+ cluster + 2 S-Adenosyl-L-methionine + 2 Reduced [2Fe-2S] ferredoxin + 8 H+ <=> Dihydrolipoylprotein + [Fe-S] cluster scaffold protein + 2 Hydrogen sulfide + 4 Fe2+ + 2 L-Methionine + 2 5'-Deoxyadenosine + 2 Oxidized [2Fe-2S] ferredoxin (R12424, EC 2.8.1.8). Catalysed by lipoyl synthase: 122303939, 122310111, 122313210.

[Reaction sequence 15]
1) L-Glutamate => gamma-L-Glutamyl-L-cysteine. ATP + L-Glutamate + L-Cysteine <=> ADP + Orthophosphate + gamma-L-Glutamyl-L-cysteine (R00894, EC 6.3.2.2). Catalysed by glutamate---cysteine ligase: 122280360, 122289893.
2) gamma-L-Glutamyl-L-cysteine => Glutathione. ATP + gamma-L-Glutamyl-L-cysteine + Glycine <=> ADP + Orthophosphate + Glutathione (R00497, EC 6.3.2.3). Catalysed by glutathione synthase: 122317921.

[Reaction sequence 16]
1) Homogentisate + all-trans-Nonaprenyl diphosphate => 2-Methyl-6-solanyl-1,4-benzoquinol. Homogentisate + all-trans-Nonaprenyl diphosphate <=> 2-Methyl-6-solanyl-1,4-benzoquinol + Diphosphate + CO2 (R08782, EC 2.5.1.117). Catalysed by homogentisate solanesyltransferase: 122279134.
2) 2-Methyl-6-solanyl-1,4-benzoquinol => Plastoquinol-9. S-Adenosyl-L-methionine + 2-Methyl-6-solanyl-1,4-benzoquinol <=> S-Adenosyl-L-homocysteine + Plastoquinol-9 (R10709, EC 2.1.1.295). Catalysed by MPBQ/MSBQ methyltransferase: 122300743, 122316801, 122318706.

[Reaction sequence 17 (genes listed for only part of it)]
1) Malonyl-[acyl-carrier protein] => Malonyl-[acp] methyl ester. Reaction R09543. No gene is listed for this step.
2) Malonyl-[acp] methyl ester => 3-Ketoglutaryl-[acp] methyl ester. Malonyl-[acp] methyl ester + Malonyl-[acyl-carrier protein] <=> 3-Ketoglutaryl-[acp] methyl ester + CO2 + Acyl-carrier protein (R10115, EC 2.3.1.179). Catalysed by 3-oxoacyl-[acyl-carrier-protein] synthase II: 122275783, 122279472, 122282752, 122300718, 122304247, 122306109, 122307748.
3) 3-Ketoglutaryl-[acp] methyl ester => 3-Hydroxyglutaryl-[acp] methyl ester. 3-Ketoglutaryl-[acp] methyl ester + NADPH + H+ <=> 3-Hydroxyglutaryl-[acp] methyl ester + NADP+ (R10116, EC 1.1.1.100). Catalysed by 3-oxoacyl-[acyl-carrier protein] reductase: 122289087, 122311657, 122313332.
4) 3-Hydroxyglutaryl-[acp] methyl ester => Enoylglutaryl-[acp] methyl ester. 3-Hydroxyglutaryl-[acp] methyl ester <=> Enoylglutaryl-[acp] methyl ester + H2O (R10117, EC 4.2.1.59). Catalysed by 3-hydroxyacyl-[acyl-carrier-protein] dehydratase: 122303591, 122309477.
5) Enoylglutaryl-[acp] methyl ester => Glutaryl-[acp] methyl ester. Enoylglutaryl-[acp] methyl ester + NADPH + H+ <=> Glutaryl-[acp] methyl ester + NADP+ (R10118, EC 1.3.1.10). Catalysed by enoyl-[acyl-carrier protein] reductase I: 122292766, 122294296.
6) Glutaryl-[acp] methyl ester => 3-Ketopimeloyl-[acp] methyl ester. Glutaryl-[acp] methyl ester + Malonyl-[acyl-carrier protein] <=> 3-Ketopimeloyl-[acp] methyl ester + CO2 + Acyl-carrier protein (R10119, EC 2.3.1.179). Catalysed by 3-oxoacyl-[acyl-carrier-protein] synthase II: 122275783, 122279472, 122282752, 122300718, 122304247, 122306109, 122307748.
7) 3-Ketopimeloyl-[acp] methyl ester => 3-Hydroxypimeloyl-[acp] methyl ester. 3-Ketopimeloyl-[acp] methyl ester + NADPH + H+ <=> 3-Hydroxypimeloyl-[acp] methyl ester + NADP+ (R10120, EC 1.1.1.100). Catalysed by 3-oxoacyl-[acyl-carrier protein] reductase: 122289087, 122311657, 122313332.
8) 3-Hydroxypimeloyl-[acp] methyl ester => Enoylpimeloyl-[acp] methyl ester. 3-Hydroxypimeloyl-[acp] methyl ester <=> Enoylpimeloyl-[acp] methyl ester + H2O (R10121, EC 4.2.1.59). Catalysed by 3-hydroxyacyl-[acyl-carrier-protein] dehydratase: 122303591, 122309477.
9) Enoylpimeloyl-[acp] methyl ester => Pimeloyl-[acyl-carrier protein] methyl ester. Enoylpimeloyl-[acp] methyl ester + NADPH + H+ <=> Pimeloyl-[acyl-carrier protein] methyl ester + NADP+ (R10122, EC 1.3.1.10). Catalysed by enoyl-[acyl-carrier protein] reductase I: 122292766, 122294296.
10) Pimeloyl-[acyl-carrier protein] methyl ester => Pimeloyl-[acyl-carrier protein]. Reaction R09725. No gene is listed for this step.

[Reaction sequence 18 (genes listed for only part of it)]
1) L-Glutamyl-tRNA(Glu) => (S)-4-Amino-5-oxopentanoate. Reaction R04109 (122310984, 122314910, 122318924), as in step 2 of reaction sequence 1.
2) (S)-4-Amino-5-oxopentanoate => 5-Aminolevulinate. Reaction R02272 (122281055), as in step 3 of reaction sequence 1.
3) 5-Aminolevulinate => Porphobilinogen. Reaction R00036 (122299078), as in step 4 of reaction sequence 1.
4) Porphobilinogen => Hydroxymethylbilane. Reaction R00084 (122316886), as in step 5 of reaction sequence 1.
5) Hydroxymethylbilane => Uroporphyrinogen III. Reaction R03165 (122299428), as in step 6 of reaction sequence 1.
6) Uroporphyrinogen III => Coproporphyrinogen III. Reaction R03197 (122281321, 122289179, 122292575, 122301556), as in step 7 of reaction sequence 1.
7) Coproporphyrinogen III => Coproporphyrin III. Coproporphyrinogen III + 3 Oxygen <=> Coproporphyrin III + 3 Hydrogen peroxide (R04178, EC 1.3.3.15). Catalysed by protoporphyrinogen/coproporphyrinogen III oxidase: 122307623, 122315760.
8) Coproporphyrin III => Fe-coproporphyrin III. Fe-coproporphyrin III + 2 H+ <=> Coproporphyrin III + Fe2+ (R11329, EC 4.99.1.9). Catalysed by protoporphyrin/coproporphyrin ferrochelatase: 122297509, 122305226, 122308461.
9) Fe-coproporphyrin III => Heme. Reaction R11522. No gene is listed for this step.

[Reaction sequence 19 (genes listed for only part of it)]
1) L-Glutamyl-tRNA(Glu) => (S)-4-Amino-5-oxopentanoate. Reaction R04109 (122310984, 122314910, 122318924), as in step 2 of reaction sequence 1.
2) (S)-4-Amino-5-oxopentanoate => 5-Aminolevulinate. Reaction R02272 (122281055), as in step 3 of reaction sequence 1.
3) 5-Aminolevulinate => Porphobilinogen. Reaction R00036 (122299078), as in step 4 of reaction sequence 1.
4) Porphobilinogen => Hydroxymethylbilane. Reaction R00084 (122316886), as in step 5 of reaction sequence 1.
5) Hydroxymethylbilane => Uroporphyrinogen III. Reaction R03165 (122299428), as in step 6 of reaction sequence 1.
6) Uroporphyrinogen III => Precorrin 2. 2 S-Adenosyl-L-methionine + Uroporphyrinogen III <=> 2 S-Adenosyl-L-homocysteine + Precorrin 2 (R03194, EC 2.1.1.107). Catalysed by uroporphyrin-III C-methyltransferase: 122292609.
7) Precorrin 2 => Sirohydrochlorin. Reaction R03947. No gene is listed for this step.
8) Sirohydrochlorin => Siroheme. Siroheme + 2 H+ <=> Fe2+ + Sirohydrochlorin (R02864, EC 4.99.1.4). Catalysed by sirohydrochlorin ferrochelatase: 122299236.

[Reaction sequence 20 (genes listed for only part of it)]
1) 4-Hydroxybenzoate + all-trans-Polyprenyl diphosphate => 4-Hydroxy-3-polyprenylbenzoate. all-trans-Polyprenyl diphosphate + 4-Hydroxybenzoate <=> 4-Hydroxy-3-polyprenylbenzoate + Diphosphate (R05000, EC 2.5.1.39). Catalysed by 4-hydroxybenzoate polyprenyltransferase: 122310247.
2) 4-Hydroxy-3-polyprenylbenzoate => 3,4-Dihydroxy-5-polyprenylbenzoate. 4-Hydroxy-3-polyprenylbenzoate + 2 Reduced [2Fe-2S] ferredoxin + Oxygen + 2 H+ <=> 3,4-Dihydroxy-5-polyprenylbenzoate + 2 Oxidized [2Fe-2S] ferredoxin + H2O (R08770, EC 1.14.15.45). Catalysed by 4-hydroxy-3-polyprenylbenzoate 5-hydroxylase / 2-methoxy-6-polyprenylphenol 4-hydroxylase: 122300291.
3) 3,4-Dihydroxy-5-polyprenylbenzoate => 3-Methoxy-4-hydroxy-5-polyprenylbenzoate. 3,4-Dihydroxy-5-polyprenylbenzoate + S-Adenosyl-L-methionine <=> 3-Methoxy-4-hydroxy-5-polyprenylbenzoate + S-Adenosyl-L-homocysteine (R08771, EC 2.1.1.114). Catalysed by polyprenyldihydroxybenzoate methyltransferase / 3-demethylubiquinol 3-O-methyltransferase: 122304180.
4) 3-Methoxy-4-hydroxy-5-polyprenylbenzoate => 2-Polyprenyl-6-methoxyphenol. 3-Methoxy-4-hydroxy-5-polyprenylbenzoate <=> 2-Polyprenyl-6-methoxyphenol + CO2 (R08772, EC 4.1.1.130). Catalysed by 4-hydroxy-3-methoxy-5-polyprenylbenzoate decarboxylase: 122311757.
5) 2-Polyprenyl-6-methoxyphenol => 2-Methoxy-6-all-trans-polyprenyl-1,4-benzoquinol. 2-Polyprenyl-6-methoxyphenol + 2 Reduced [2Fe-2S] ferredoxin + Oxygen + 2 H+ <=> 2-Methoxy-6-all-trans-polyprenyl-1,4-benzoquinol + 2 Oxidized [2Fe-2S] ferredoxin + H2O (R13426, EC 1.14.15.46). Catalysed by 4-hydroxy-3-polyprenylbenzoate 5-hydroxylase / 2-methoxy-6-polyprenylphenol 4-hydroxylase: 122300291.
6) 2-Methoxy-6-all-trans-polyprenyl-1,4-benzoquinol => 5-Methoxy-2-methyl-3-(all-trans-polyprenyl)benzene-1,4-diol. S-Adenosyl-L-methionine + 2-Methoxy-6-all-trans-polyprenyl-1,4-benzoquinol <=> S-Adenosyl-L-homocysteine + 5-Methoxy-2-methyl-3-(all-trans-polyprenyl)benzene-1,4-diol (R09737, EC 2.1.1.201). Catalysed by 2-methoxy-6-polyprenyl-1,4-benzoquinol methylase: 122317873.
7) 5-Methoxy-2-methyl-3-(all-trans-polyprenyl)benzene-1,4-diol => 2-Polyprenyl-3-methyl-6-methoxy-1,4-benzoquinone. Reaction R13456. No gene is listed for this step.
8) 2-Polyprenyl-3-methyl-6-methoxy-1,4-benzoquinone => 2-Polyprenyl-3-methyl-5-hydroxy-6-methoxy-1,4-benzoquinone. Reaction R13408. No gene is listed for this step.
9) 2-Polyprenyl-3-methyl-5-hydroxy-6-methoxy-1,4-benzoquinone => Ubiquinone. 2-Polyprenyl-3-methyl-5-hydroxy-6-methoxy-1,4-benzoquinone + S-Adenosyl-L-methionine <=> Ubiquinone + S-Adenosyl-L-homocysteine (R08781, EC 2.1.1.64). Catalysed by polyprenyldihydroxybenzoate methyltransferase / 3-demethylubiquinol 3-O-methyltransferase: 122304180.

[Reaction sequence 21 (genes listed for only part of it)]
1) D-Glucose 1-phosphate => UDP-glucose. UTP + D-Glucose 1-phosphate <=> Diphosphate + UDP-glucose (R00289, EC 2.7.7.9). Catalysed by UTP--glucose-1-phosphate uridylyltransferase: 122300113, 122302954, 122307728.
2) UDP-glucose => UDP-glucuronate. UDP-glucose + H2O + 2 NAD+ <=> UDP-glucuronate + 2 NADH + 2 H+ (R00286, EC 1.1.1.22). Catalysed by UDPglucose 6-dehydrogenase: 122281417, 122303083, 122307542, 122310874, 122313680.
3) UDP-glucuronate => beta-D-Glucuronoside. Reaction R01383. No gene is listed for this step.
4) beta-D-Glucuronoside => D-Glucuronate. Reaction R01478. No gene is listed for this step.
5) D-Glucuronate => L-Gulonate. L-Gulonate + NADP+ <=> D-Glucuronate + NADPH + H+ (R01481, EC 1.1.1.2). Catalysed by alcohol dehydrogenase (NADP+): 122275207, 122275843, 122277229, 122279401, 122309980.
6) L-Gulonate => L-Gulono-1,4-lactone. Reaction R02933. No gene is listed for this step.
7) L-Gulono-1,4-lactone => Ascorbate. L-Gulono-1,4-lactone + Oxygen <=> L-xylo-Hexulonolactone + Hydrogen peroxide (R03184, EC 1.1.3.8). Catalysed by L-gulonolactone oxidase: 122301949, 122313823, 122314588, 122318042. Then: Ascorbate <=> L-xylo-Hexulonolactone (R00647). Non-enzymatic. Alternatively: L-Gulono-1,4-lactone + Oxygen <=> Ascorbate + Hydrogen peroxide (R10053, EC 1.1.3.8). Catalysed by L-gulonolactone oxidase: 122301949, 122313823, 122314588, 122318042.

[Reaction sequence 22 (genes listed for only part of it)]
1) L-Valine <=> 3-Methyl-2-oxobutanoic acid. L-Valine + 2-Oxoglutarate <=> 3-Methyl-2-oxobutanoic acid + L-Glutamate (R01214, EC 2.6.1.42). Catalysed by branched-chain amino acid aminotransferase: 122296401, 122311416, 122315510.
2) 3-Methyl-2-oxobutanoic acid => 2-Dehydropantoate. 5,10-Methylenetetrahydrofolate + 3-Methyl-2-oxobutanoic acid + H2O <=> Tetrahydrofolate + 2-Dehydropantoate (R01226, EC 2.1.2.11). Catalysed by 3-methyl-2-oxobutanoate hydroxymethyltransferase: 122299204.
3) 2-Dehydropantoate => (R)-Pantoate. Reaction R02472. No gene is listed for this step.
4) New starting compound: L-Aspartate => beta-Alanine. Reaction R00489. No gene is listed for this step.
5) (R)-Pantoate + beta-Alanine => Pantothenate. ATP + (R)-Pantoate + beta-Alanine <=> AMP + Diphosphate + Pantothenate (R02473, EC 6.3.2.1). Catalysed by pantoate--beta-alanine ligase: 122307919.

[Reaction sequence 23 (genes listed for only part of it)]
1) Tetrahydrofolate => 5,10-Methylenetetrahydrofolate. 5,10-Methylenetetrahydrofolate + Glycine + H2O <=> Tetrahydrofolate + L-Serine (R00945, EC 2.1.2.1). Catalysed by glycine hydroxymethyltransferase: 122300173, 122300256, 122300258, 122309608, 122310552, 122313457, 122315742, 122316844, 122317345.
2) 5,10-Methylenetetrahydrofolate <=> 5,10-Methenyltetrahydrofolate. Reaction R01220. No gene is listed for this step.
3) 5,10-Methenyltetrahydrofolate <=> 10-Formyltetrahydrofolate. Reaction R01655. No gene is listed for this step.
4) 10-Formyltetrahydrofolate => Tetrahydrofolate. Tetrahydrofolate + Formate + ATP <=> ADP + Orthophosphate + 10-Formyltetrahydrofolate (R00943, EC 6.3.4.3). Catalysed by formate--tetrahydrofolate ligase: 122291887.

[Further reactions]
* 2-Oxo-3-hydroxy-4-phosphobutanoate <=> O-Phospho-4-hydroxy-L-threonine. O-Phospho-4-hydroxy-L-threonine + 2-Oxoglutarate <=> 2-Oxo-3-hydroxy-4-phosphobutanoate + L-Glutamate (R05085, EC 2.6.1.52). Catalysed by phosphoserine aminotransferase: 122315383, 122319270.
* Pyridoxine phosphate => Pyridoxal phosphate. Pyridoxine phosphate + Oxygen <=> Hydrogen peroxide + Pyridoxal phosphate (R00278, EC 1.4.3.5). Catalysed by pyridoxamine 5'-phosphate oxidase: 122311496.
* L-Glutamine => Carbamoyl phosphate. 2 ATP + L-Glutamine + HCO3- + H2O <=> 2 ADP + Orthophosphate + L-Glutamate + Carbamoyl phosphate (R00575, EC 6.3.5.5). Catalysed by carbamoyl-phosphate synthase large subunit: 122291557; carbamoyl-phosphate synthase small subunit: 122303416.
* Carbamoyl phosphate => N-Carbamoyl-L-aspartate. Carbamoyl phosphate + L-Aspartate <=> Orthophosphate + N-Carbamoyl-L-aspartate (R01397, EC 2.1.3.2). Catalysed by aspartate carbamoyltransferase catalytic subunit: 122280370.
* N-Carbamoyl-L-aspartate => (S)-Dihydroorotate. (S)-Dihydroorotate + H2O <=> N-Carbamoyl-L-aspartate (R01993, EC 3.5.2.3). Catalysed by dihydroorotase: 122307483.
* (S)-Dihydroorotate => Orotate. (S)-Dihydroorotate + Quinone <=> Orotate + Hydroquinone (R01868, EC 1.3.5.2). Catalysed by dihydroorotate dehydrogenase: 122310707.
* Orotate + 5-Phospho-alpha-D-ribose 1-diphosphate => Orotidine 5'-phosphate. Orotidine 5'-phosphate + Diphosphate <=> Orotate + 5-Phospho-alpha-D-ribose 1-diphosphate (R01870, EC 2.4.2.10). Catalysed by uridine monophosphate synthetase: 122292074, 122294323.
* Orotidine 5'-phosphate => UMP. Orotidine 5'-phosphate <=> UMP + CO2 (R00965, EC 4.1.1.23). Catalysed by uridine monophosphate synthetase: 122292074, 122294323.
* 3-Aminopropanal => beta-Alanine. 3-Aminopropanal + NAD+ + H2O <=> beta-Alanine + NADH + H+ (R00904, EC 1.2.1.3). Catalysed by aldehyde dehydrogenase (NAD+): 122274256, 122281466, 122291245, 122295191, 122296368, 122303336, 122306131, 122307285, 122310789, 122313868.
* 8-Amino-7-(carboxyamino)nonanoate => Dethiobiotin. 8-Amino-7-(carboxyamino)nonanoate + ATP <=> Dethiobiotin + ADP + Orthophosphate (R12934, EC 6.3.3.3). Catalysed by bifunctional dethiobiotin synthetase / spermidine---8-amino-7-oxononanoate transaminase: 122317059.
* D-Ribose 5-phosphate + D-Glyceraldehyde 3-phosphate + L-Glutamine => Pyridoxal phosphate. D-Ribose 5-phosphate + D-Glyceraldehyde 3-phosphate + L-Glutamine <=> Pyridoxal phosphate + L-Glutamate + 3 H2O + Orthophosphate (R10089, EC 4.3.3.6). Catalysed by pyridoxal 5'-phosphate synthase pdxS subunit: 122292567, 122294849, 122301052; pyridoxal 5'-phosphate synthase pdxT subunit: 122290972, 122292758.
* Chorismate => 4-Amino-4-deoxychorismate. Chorismate + L-Glutamine <=> 4-Amino-4-deoxychorismate + L-Glutamate (R01716, EC 2.6.1.85). Catalysed by para-aminobenzoate synthetase: 122301303.
* 4-Amino-4-deoxychorismate => 4-Aminobenzoate. 4-Amino-4-deoxychorismate <=> 4-Aminobenzoate + Pyruvate (R05553, EC 4.1.3.38). Catalysed by 4-amino-4-deoxychorismate lyase: 122281929, 122316993.
* Phylloquinone => Phylloquinol. Phylloquinone + NADH + H+ <=> Phylloquinol + NAD+ (R03816, EC 1.6.5.2). Catalysed by NAD(P)H dehydrogenase (quinone): 122281933, 122289502, 122290124, 122291342, 122296866, 122307236, 122309489.
* Heme => Heme O. Heme + H2O + trans,trans-Farnesyl diphosphate <=> Heme O + Diphosphate (R07411, EC 2.5.1.141). Catalysed by heme o synthase: 122291934.
* Heme O => Heme A. Heme O + H2O + 2 Acceptor <=> Heme A + 2 Reduced acceptor (R07412, EC 1.17.99.9). Catalysed by heme a synthase: 122297673.
* GTP => 7,8-Dihydroneopterin 3'-triphosphate. GTP + H2O <=> 7,8-Dihydroneopterin 3'-triphosphate + Formate (R00424, EC 3.5.4.16). Catalysed by GTP cyclohydrolase IA: 122291881, 122294609.
* 4-Methyl-5-(2-phosphooxyethyl)thiazole + 4-Amino-5-hydroxymethyl-2-methylpyrimidine diphosphate => Thiamin monophosphate. 4-Amino-5-hydroxymethyl-2-methylpyrimidine diphosphate + 4-Methyl-5-(2-phosphooxyethyl)thiazole <=> Diphosphate + Thiamin monophosphate (R03223, EC 2.5.1.3). Catalysed by hydroxymethylpyrimidine kinase / phosphomethylpyrimidine kinase / thiamine-phosphate diphosphorylase: 122308892.
* Menaquinone => Menaquinol. Menaquinone + H+ + NADH <=> Menaquinol + NAD+ (R02964, EC 1.6.5.2). Catalysed by NAD(P)H dehydrogenase (quinone): 122281933, 122289502, 122290124, 122291342, 122296866, 122307236, 122309489.
* NAD+ => NADP+. ATP + NAD+ <=> ADP + NADP+ (R00104, EC 2.7.1.23). Catalysed by NAD+ kinase: 122280689, 122293306, 122297332, 122299125.
* Dihydrofolate <=> Folate. Dihydrofolate + NAD+ <=> Folate + NADH + H+ (R02235, EC 1.5.1.3). Catalysed by dihydrofolate reductase / thymidylate synthase: 122310717, 122313275, 122317474.
* Folate => Tetrahydrofolate. Tetrahydrofolate + 2 NAD+ <=> Folate + 2 NADH + 2 H+ (R00937, EC 1.5.1.3). Catalysed by dihydrofolate reductase / thymidylate synthase: 122310717, 122313275, 122317474.
* Tetrahydrofolate <=> THF-L-glutamate. ATP + Tetrahydrofolate + L-Glutamate <=> ADP + Orthophosphate + THF-L-glutamate (R00942, EC 6.3.2.17). Catalysed by folylpolyglutamate synthase: 122279304, 122301441.
* Folate => Tetrahydrofolate. Tetrahydrofolate + 2 NADP+ <=> Folate + 2 NADPH + 2 H+ (R00940, EC 1.5.1.3). Catalysed by dihydrofolate reductase / thymidylate synthase: 122310717, 122313275, 122317474.
* Dihydrofolate <=> Folate. Dihydrofolate + NADP+ <=> Folate + NADPH + H+ (R02236, EC 1.5.1.3). Catalysed by dihydrofolate reductase / thymidylate synthase: 122310717, 122313275, 122317474.
* UDP-glucuronate <=> UDP-D-galacturonate (R01385, EC 5.1.3.6). Catalysed by UDP-glucuronate 4-epimerase: 122281726, 122287292, 122300260, 122301249, 122315785, 122316920.
* D-Galacturonate => L-Galactonate. L-Galactonate + NADP+ <=> D-Galacturonate + NADPH + H+ (R07676, EC 1.1.1.365). Catalysed by D-galacturonate reductase: 122309300.
* 4-Amino-5-hydroxymethyl-2-methylpyrimidine => 4-Amino-2-methyl-5-(phosphooxymethyl)pyrimidine. ATP + 4-Amino-5-hydroxymethyl-2-methylpyrimidine <=> ADP + 4-Amino-2-methyl-5-(phosphooxymethyl)pyrimidine (R03471, EC 2.7.1.49). Catalysed by hydroxymethylpyrimidine kinase / phosphomethylpyrimidine kinase / thiamine-phosphate diphosphorylase: 122308892.
* 5-(2-Hydroxyethyl)-4-methylthiazole => 4-Methyl-5-(2-phosphooxyethyl)thiazole. ATP + 5-(2-Hydroxyethyl)-4-methylthiazole <=> ADP + 4-Methyl-5-(2-phosphooxyethyl)thiazole (R04448, EC 2.7.1.50). Catalysed by hydroxyethylthiazole kinase: 122279111.
* Enzyme N6-(dihydrolipoyl)lysine <=> Enzyme N6-(lipoyl)lysine. Enzyme N6-(dihydrolipoyl)lysine + NAD+ <=> Enzyme N6-(lipoyl)lysine + NADH + H+ (R07618, EC 1.8.1.4). Catalysed by dihydrolipoyl dehydrogenase: 122300334, 122317458, 122318151.
* Pyridoxal <=> Pyridoxal phosphate. Pyridoxal phosphate + H2O <=> Pyridoxal + Orthophosphate (R00173, EC 3.1.3.74). Catalysed by pyridoxal phosphate phosphatase PHOSPHO2: 122281530, 122297379, 122308499.
* Pyridoxal <=> Pyridoxal phosphate. ATP + Pyridoxal <=> ADP + Pyridoxal phosphate (R00174, EC 2.7.1.35). Catalysed by pyridoxine kinase: 122302868.
* L-Methionine => S-Adenosyl-L-methionine. Orthophosphate + Diphosphate + S-Adenosyl-L-methionine <=> ATP + L-Methionine + H2O (R00177, EC 2.5.1.6). Catalysed by S-adenosylmethionine synthetase: 122276361, 122316042, 122316595, 122317048, 122318799.
* Nicotinate => Nicotinate D-ribonucleotide. Nicotinate D-ribonucleotide + Diphosphate + ADP + Orthophosphate <=> Nicotinate + 5-Phospho-alpha-D-ribose 1-diphosphate + ATP + H2O + H+ (R01724, EC 6.3.4.21). Catalysed by nicotinate phosphoribosyltransferase: 122305458.
* Pyridoxine <=> Pyridoxine phosphate. ATP + Pyridoxine <=> ADP + Pyridoxine phosphate (R01909, EC 2.7.1.35). Catalysed by pyridoxine kinase: 122302868.
* Pyridoxine <=> Pyridoxine phosphate. Pyridoxine + Orthophosphate <=> Pyridoxine phosphate + H2O (R01911, EC 3.1.3.74). Catalysed by pyridoxal phosphate phosphatase PHOSPHO2: 122281530, 122297379, 122308499.
* 3-(4-Hydroxyphenyl)pyruvate => Homogentisate. 3-(4-Hydroxyphenyl)pyruvate + Oxygen <=> Homogentisate + CO2 (R02521, EC 1.13.11.27). Catalysed by 4-hydroxyphenylpyruvate dioxygenase: 122304148.
* L-Cysteine => [Enzyme]-S-sulfanylcysteine. [Enzyme]-cysteine + L-Cysteine <=> [Enzyme]-S-sulfanylcysteine + L-Alanine (R07460, EC 2.8.1.7). Catalysed by cysteine desulfurase: 122316656.
* THF-polyglutamate <=> THF-polyglutamate. ATP + THF-polyglutamate(n) + L-Glutamate <=> ADP + Orthophosphate + THF-polyglutamate(n+1) (R04241, EC 6.3.2.17). Catalysed by folylpolyglutamate synthase: 122279304, 122301441.
* THF-polyglutamate => Tetrahydrofolate. THF-polyglutamate + (n-1) H2O <=> Tetrahydrofolate + (n-1) L-Glutamate (R04242, EC 3.4.19.9). Catalysed by gamma-glutamyl hydrolase: 122281519, 122281520, 122282488.

Name of this pathway: Biosynthesis of cofactors - Carya illinoinensis (pecan)
KEGG pathway cill01240

[Modules complete in this genome]
* Tocopherol/tocotorienol biosynthesis, homogentisate + phytyl/geranylgeranyl-PP => tocopherol/tocotorienol (M00112)
* Riboflavin biosynthesis, plants and bacteria, GTP => riboflavin/FMN/FAD (M00125)
* Tetrahydrofolate biosynthesis, GTP => THF (M00126)
* Adenine ribonucleotide biosynthesis, IMP => ADP,ATP (M00049)
* Pyrimidine ribonucleotide biosynthesis, UMP => UDP/UTP,CDP/CTP (M00052)
* Ascorbate biosynthesis, plants, fructose-6P => ascorbate (M00114)
* NAD biosynthesis, aspartate => quinolinate => NAD (M00115)
* Glutathione biosynthesis, glutamate => glutathione (M00118)
* Coenzyme A biosynthesis, pantothenate => CoA (M00120)
* Heme biosynthesis, plants and bacteria, glutamate => heme (M00121)
* Biotin biosynthesis, pimeloyl-ACP/CoA => biotin (M00123)
* Lipoic acid biosynthesis, plants and bacteria, octanoyl-ACP => dihydrolipoyl-E2/H (M00881)
* Lipoic acid biosynthesis, eukaryotes, octanoyl-ACP => dihydrolipoyl-H (M00882)
* Molybdenum cofactor biosynthesis, GTP => molybdenum cofactor (M00880)
* Phylloquinone biosynthesis, chorismate (+ phytyl-PP) => phylloquinol (M00932)
* Plastoquinone biosynthesis, homogentisate + solanesyl-PP => plastoquinol (M00933)
* Pyridoxal phosphate biosynthesis, R5P + glyceraldehyde-3P + glutamine => pyridoxal-P (M00916)
* Thiamine biosynthesis, plants, AIR (+ NAD+) => TMP/thiamine/TPP (M00897)
